Glycerophospholipid metabolism in Desulfitobacterium hafniense Y51 (part 1 of 2)
Subsystem of AGORA2 Desulfitobacterium hafniense Y51, a genome-scale metabolic model of Desulfitobacterium hafniense Y51, version 2.01. It holds 157 reactions and 17 genes.

1. anteisoheptadecanoyl-UDP-glucosyltransferase (monoglucosyl)
   1,2-Dianteisoheptadecanoyl-sn-glycerol + UDPglucose <-> proton + Monoglucosyl-1,2 dianteisoheptadecanoylglycerol + UDP  (cytosol)
   Genes: DSY_RS10680 or DSY_RS17105

2. anteisoheptadecanoyl-UDP-glucosyltransferase (diglucosyl)
   Monoglucosyl-1,2 dianteisoheptadecanoylglycerol + UDPglucose <-> Diglucosyl-1,2 dianteisoheptadecanoylglycerol + proton + UDP  (cytosol)
   Genes: DSY_RS17105 or DSY_RS10680

3. anteisopentadecanoyl-UDP-glucosyltransferase (monoglucosyl)
   1,2-Dianteisopentadecanoyl-sn-glycerol + UDPglucose <-> proton + Monoglucosyl-1,2 dianteisopentadecanoylglycerol + UDP  (cytosol)
   Genes: DSY_RS10680 or DSY_RS17105

4. anteisopentadecanoyl-UDP-glucosyltransferase (diglucosyl)
   Monoglucosyl-1,2 dianteisopentadecanoylglycerol + UDPglucose <-> Diglucosyl-1,2 dianteisopentadecanoylglycerol + proton + UDP  (cytosol)
   Genes: DSY_RS17105 or DSY_RS10680

5. myristoyl-cardiolipin synthase, EC 2.7.8.-
   2 Phosphatidylglycerol (ditetradecanoyl, n-C14:0) <-> cardiolipin (tetratetradecanoyl, n-C14:0) + Glycerol  (cytosol)
   Genes: DSY_RS09000 or DSY_RS21635

6. palmitoyl-cardiolipin synthase, EC 2.7.8.-
   2 Phosphatidylglycerol (dihexadecanoyl, n-C16:0) <-> cardiolipin (tetrahexadecanoyl, n-C16:0) + Glycerol  (cytosol)
   Genes: DSY_RS21635 or DSY_RS09000

7. stearoyl-cardiolipin synthase, EC 2.7.8.-
   2 Phosphatidylglycerol (dioctadecanoyl, n-C18:0) <-> cardiolipin (tetraoctadecanoyl, n-C18:0) + Glycerol  (cytosol)
   Genes: DSY_RS09000 or DSY_RS21635

8. anteisopentadecanoyl-cardiolipin synthase, EC 2.7.8.-
   2 Phosphatidylglycerol (12-methyl-tetradecanoyl, anteiso-C15) <-> cardiolipin (12-methyl-tetradecanoyl, anteiso-C15) + Glycerol  (cytosol)
   Genes: DSY_RS09000 or DSY_RS21635

9. anteisoheptadecanoyl-cardiolipin synthase, EC 2.7.8.-
   2 Phosphatidylglycerol (14-methyl-hexadecanoyl, anteiso-C17) <-> cardiolipin (14-methyl-hexadecanoyl, anteiso-C17) + Glycerol  (cytosol)
   Genes: DSY_RS09000 or DSY_RS21635

10. isotetradecanoyl-cardiolipin synthase, EC 2.7.8.-
   2 Phosphatidylglycerol (12-methyltridecanoyl, iso-C14) <-> cardiolipin (12-methyl-tridecanoyl, iso-C14) + Glycerol  (cytosol)
   Genes: DSY_RS21635 or DSY_RS09000

11. isopentadecanoyl-cardiolipin synthase, EC 2.7.8.-
   2 Phosphatidylglycerol (13-methyltetradecanoyl, iso-C15) <-> cardiolipin (13-methyl-tetradecanoyl, iso-C15) + Glycerol  (cytosol)
   Genes: DSY_RS09000 or DSY_RS21635

12. isohexadecanoyl-cardiolipin synthase, EC 2.7.8.-
   2 Phosphatidylglycerol (14-methylpentadecanoyl, iso-C16) <-> cardiolipin (14-methyl-pentadecanoyl, iso-C16) + Glycerol  (cytosol)
   Genes: DSY_RS21635 or DSY_RS09000

13. isoheptadecanoyl-cardiolipin synthase, EC 2.7.8.-
   2 Phosphatidylglycerol (15-methyl-hexadecanoyl, iso-C17) <-> cardiolipin (15-methyl-hexadecanoyl, iso-C17) + Glycerol  (cytosol)
   Genes: DSY_RS09000 or DSY_RS21635

14. Glycerol Kinase, EC 2.7.1.30
   ATP + Glycerol -> ADP + Glycerol 3-phosphate + proton  (cytosol)
   Genes: DSY_RS25590

15. glycerol-3-phosphate acyltransferase (C12:0), EC 2.3.1.15
   Dodecanoyl-ACP (n-C12:0ACP) + Glycerol 3-phosphate -> 1-acyl-sn-glycerol 3-phosphate(2-) + acyl carrier protein  (cytosol)
   Genes: DSY_RS14285 and (DSY_RS06850 or DSY_RS12125)

16. 1-tetradecanoyl-sn-glycerol 3-phosphate O-acyltransferase (n-C12:0), EC 2.3.1.51
   1-acyl-sn-glycerol 3-phosphate(2-) + Dodecanoyl-ACP (n-C12:0ACP) -> acyl carrier protein + 1,2-didodecanoyl-sn-glycerol 3-phosphate  (cytosol)
   Genes: DSY_RS12155

17. CDP-diacylglycerol synthetase (n-C12:0), EC 2.7.7.41
   CTP + proton + 1,2-didodecanoyl-sn-glycerol 3-phosphate -> CDP-1,2-didodecanoylglycerol + Diphosphate  (cytosol)
   Genes: DSY_RS13660

18. Phosphatidylglycerol synthase (n-C12:0), EC 2.7.8.5
   CDP-1,2-didodecanoylglycerol + Glycerol 3-phosphate -> CMP + proton + Phosphatidylglycerophosphate (didodecanoyl, n-C12:0)  (cytosol)
   Genes: DSY_RS10415

19. Phosphatidylserine syntase (n-C12:0), EC 2.7.8.8
   CDP-1,2-didodecanoylglycerol + L-serine -> CMP + proton + phosphatidylserine (didodecanoyl, n-C12:0)  (cytosol)
   Genes: DSY_RS09920

20. Phosphatidylserine decarboxylase (n-C12:0), EC 4.1.1.65
   proton + phosphatidylserine (didodecanoyl, n-C12:0) -> Carbon dioxide + phosphatidylethanolamine (didodecanoyl, n-C12:0)  (cytosol)
   Genes: DSY_RS12875

21. Lysophospholipase L1 (2-acylglycerophosphotidate, n-C12:0), EC 3.1.1.5
   1-acyl-sn-glycerol 3-phosphate(2-) + Water -> laurate + Glycerol 3-phosphate + proton  (cytosol)
   Genes: DSY_RS02335

22. glycerol-3-phosphate acyltransferase (C14:0), EC 2.3.1.15
   Glycerol 3-phosphate + Myristoyl-ACP (n-C14:0ACP) -> 1-tetradecanoyl-sn-glycerol 3-phosphate + acyl carrier protein  (cytosol)
   Genes: (DSY_RS12125 or DSY_RS06850) and DSY_RS14285

23. myristoyl-1-acylglycerol-3-phosphate O-acyltransferase, EC 2.3.1.51
   1-tetradecanoyl-sn-glycerol 3-phosphate + Tetradecanoyl-CoA (n-C14:0CoA) -> Coenzyme A + 1,2-ditetradecanoyl-sn-glycerol 3-phosphate  (cytosol)
   Genes: DSY_RS12155

24. CDP-diacylglycerol synthetase (n-C14:0), EC 2.7.7.41
   CTP + proton + 1,2-ditetradecanoyl-sn-glycerol 3-phosphate -> CDP-1,2-ditetradecanoylglycerol + Diphosphate  (cytosol)
   Genes: DSY_RS13660

25. Phosphatidylglycerol synthase (n-C14:0), EC 2.7.8.5
   CDP-1,2-ditetradecanoylglycerol + Glycerol 3-phosphate -> CMP + proton + Phosphatidylglycerophosphate (ditetradecanoyl, n-C14:0)  (cytosol)
   Genes: DSY_RS10415

26. Phosphatidylserine syntase (n-C14:0), EC 2.7.8.8
   CDP-1,2-ditetradecanoylglycerol + L-serine -> CMP + proton + phosphatidylserine (ditetradecanoyl, n-C14:0)  (cytosol)
   Genes: DSY_RS09920

27. Phosphatidylserine decarboxylase (n-C14:0), EC 4.1.1.65
   proton + phosphatidylserine (ditetradecanoyl, n-C14:0) -> Carbon dioxide + phosphatidylethanolamine (ditetradecanoyl, n-C14:0)  (cytosol)
   Genes: DSY_RS12875

28. 1-tetradecanoyl-sn-glycerol 3-phosphate O-acyltransferase (n-C14:0), EC 2.3.1.51
   1-tetradecanoyl-sn-glycerol 3-phosphate + Myristoyl-ACP (n-C14:0ACP) -> acyl carrier protein + 1,2-ditetradecanoyl-sn-glycerol 3-phosphate  (cytosol)
   Genes: DSY_RS12155

29. Lysophospholipase L1 (2-acylglycerophosphotidate, n-C14:0), EC 3.1.1.5
   1-tetradecanoyl-sn-glycerol 3-phosphate + Water -> Glycerol 3-phosphate + proton + tetradecanoate (n-C14:0)  (cytosol)
   Genes: DSY_RS02335

30. glycerol-3-phosphate acyltransferase (C14:1), EC 2.3.1.15
   Glycerol 3-phosphate + cis-tetradec-7-enoyl-[acyl-carrier protein] (n-C14:1) -> 1-tetradec-7-enoyl-sn-glycerol 3-phosphate + acyl carrier protein  (cytosol)
   Genes: DSY_RS14285 and (DSY_RS06850 or DSY_RS12125)

31. 1-tetradec-7-enoyl-sn-glycerol 3-phosphate O-acyltransferase (n-C14:1), EC 2.3.1.51
   1-tetradec-7-enoyl-sn-glycerol 3-phosphate + cis-tetradec-7-enoyl-[acyl-carrier protein] (n-C14:1) -> acyl carrier protein + 1,2-ditetradec-7-enoyl-sn-glycerol 3-phosphate  (cytosol)
   Genes: DSY_RS12155

32. CDP-diacylglycerol synthetase (n-C14:1), EC 2.7.7.41
   CTP + proton + 1,2-ditetradec-7-enoyl-sn-glycerol 3-phosphate -> CDP-1,2-ditetradec-7-enoylglycerol + Diphosphate  (cytosol)
   Genes: DSY_RS13660

33. Phosphatidylglycerol synthase (n-C14:1), EC 2.7.8.5
   CDP-1,2-ditetradec-7-enoylglycerol + Glycerol 3-phosphate -> CMP + proton + Phosphatidylglycerophosphate (ditetradec-7-enoyl, n-C14:1)  (cytosol)
   Genes: DSY_RS10415

34. Phosphatidylserine syntase (n-C14:1), EC 2.7.8.8
   CDP-1,2-ditetradec-7-enoylglycerol + L-serine -> CMP + proton + phosphatidylserine (ditetradec-7-enoyl, n-C14:1)  (cytosol)
   Genes: DSY_RS09920

35. Phosphatidylserine decarboxylase (n-C14:1), EC 4.1.1.65
   proton + phosphatidylserine (ditetradec-7-enoyl, n-C14:1) -> Carbon dioxide + phosphatidylethanolamine (ditetradec-7-enoyl, n-C14:1)  (cytosol)
   Genes: DSY_RS12875

36. Lysophospholipase L1 (2-acylglycerophosphotidate, n-C14:1), EC 3.1.1.5
   1-tetradec-7-enoyl-sn-glycerol 3-phosphate + Water -> Glycerol 3-phosphate + proton + tetradecenoate (n-C14:1)  (cytosol)
   Genes: DSY_RS02335

37. glycerol-3-phosphate acyltransferase (C16:0), EC 2.3.1.15
   Glycerol 3-phosphate + Palmitoyl-ACP (n-C16:0ACP) -> 1-hexadecanoyl-sn-glycerol 3-phosphate + acyl carrier protein  (cytosol)
   Genes: (DSY_RS12125 or DSY_RS06850) and DSY_RS14285

38. palmitoyl-1-acylglycerol-3-phosphate O-acyltransferase, EC 2.3.1.51
   1-hexadecanoyl-sn-glycerol 3-phosphate + Palmitoyl-CoA (n-C16:0CoA) -> Coenzyme A + 1,2-dihexadecanoyl-sn-glycerol 3-phosphate  (cytosol)
   Genes: DSY_RS12155

39. CDP-diacylglycerol synthetase (n-C16:0), EC 2.7.7.41
   CTP + proton + 1,2-dihexadecanoyl-sn-glycerol 3-phosphate -> CDP-1,2-dihexadecanoylglycerol + Diphosphate  (cytosol)
   Genes: DSY_RS13660

40. Phosphatidylglycerol synthase (n-C16:0), EC 2.7.8.5
   CDP-1,2-dihexadecanoylglycerol + Glycerol 3-phosphate -> CMP + proton + Phosphatidylglycerophosphate (dihexadecanoyl, n-C16:0)  (cytosol)
   Genes: DSY_RS10415

41. Phosphatidylserine syntase (n-C16:0), EC 2.7.8.8
   CDP-1,2-dihexadecanoylglycerol + L-serine -> CMP + proton + phosphatidylserine (dihexadecanoyl, n-C16:0)  (cytosol)
   Genes: DSY_RS09920

42. Phosphatidylserine decarboxylase (n-C16:0), EC 4.1.1.65
   proton + phosphatidylserine (dihexadecanoyl, n-C16:0) -> Carbon dioxide + phosphatidylethanolamine (dihexadecanoyl, n-C16:0)  (cytosol)
   Genes: DSY_RS12875

43. 1-hexadecanoyl-sn-glycerol 3-phosphate O-acyltransferase (n-C16:0), EC 2.3.1.51
   1-hexadecanoyl-sn-glycerol 3-phosphate + Palmitoyl-ACP (n-C16:0ACP) -> acyl carrier protein + 1,2-dihexadecanoyl-sn-glycerol 3-phosphate  (cytosol)
   Genes: DSY_RS12155

44. Lysophospholipase L1 (2-acylglycerophosphotidate, n-C16:0), EC 3.1.1.5
   1-hexadecanoyl-sn-glycerol 3-phosphate + Water -> Glycerol 3-phosphate + proton + Hexadecanoate (n-C16:0)  (cytosol)
   Genes: DSY_RS02335

45. glycerol-3-phosphate acyltransferase (C16:1), EC 2.3.1.15
   Glycerol 3-phosphate + cis-hexadec-9-enoyl-[acyl-carrier protein] (n-C16:1) -> 1-hexadec-9-enoyl-sn-glycerol 3-phosphate + acyl carrier protein  (cytosol)
   Genes: (DSY_RS12125 or DSY_RS06850) and DSY_RS14285

46. 1-hexadec-7-enoyl-sn-glycerol 3-phosphate O-acyltransferase (n-C16:1), EC 2.3.1.51
   1-hexadec-9-enoyl-sn-glycerol 3-phosphate + cis-hexadec-9-enoyl-[acyl-carrier protein] (n-C16:1) -> acyl carrier protein + 1,2-dihexadec-9-enoyl-sn-glycerol 3-phosphate  (cytosol)
   Genes: DSY_RS12155

47. CDP-diacylglycerol synthetase (n-C16:1), EC 2.7.7.41
   CTP + proton + 1,2-dihexadec-9-enoyl-sn-glycerol 3-phosphate -> CDP-1,2-dihexadec-9-enoylglycerol + Diphosphate  (cytosol)
   Genes: DSY_RS13660

48. Phosphatidylglycerol synthase (n-C16:1), EC 2.7.8.5
   CDP-1,2-dihexadec-9-enoylglycerol + Glycerol 3-phosphate -> CMP + proton + Phosphatidylglycerophosphate (dihexadec-9-enoyl, n-C16:1)  (cytosol)
   Genes: DSY_RS10415

49. Phosphatidylserine syntase (n-C16:1), EC 2.7.8.8
   CDP-1,2-dihexadec-9-enoylglycerol + L-serine -> CMP + proton + phosphatidylserine (dihexadec-9-enoyl, n-C16:1)  (cytosol)
   Genes: DSY_RS09920

50. Phosphatidylserine decarboxylase (n-C16:1), EC 4.1.1.65
   proton + phosphatidylserine (dihexadec-9-enoyl, n-C16:1) -> Carbon dioxide + phosphatidylethanolamine (dihexadec-9enoyl, n-C16:1)  (cytosol)
   Genes: DSY_RS12875

51. Lysophospholipase L1 (2-acylglycerophosphotidate, n-C16:1), EC 3.1.1.5
   1-hexadec-9-enoyl-sn-glycerol 3-phosphate + Water -> Glycerol 3-phosphate + proton + Hexadecenoate (n-C16:1)  (cytosol)
   Genes: DSY_RS02335

52. glycerol-3-phosphate acyltransferase (C18:0), EC 2.3.1.15
   Glycerol 3-phosphate + Octadecanoyl-ACP (n-C18:0ACP) -> 1-octadecanoyl-sn-glycerol 3-phosphate + acyl carrier protein  (cytosol)
   Genes: DSY_RS14285 and (DSY_RS12125 or DSY_RS06850)

53. stearoyl-1-acylglycerol-3-phosphate O-acyltransferase, EC 2.3.1.51
   1-octadecanoyl-sn-glycerol 3-phosphate + Stearoyl-CoA (n-C18:0CoA) -> Coenzyme A + 1,2-dioctadecanoyl-sn-glycerol 3-phosphate  (cytosol)
   Genes: DSY_RS12155

54. CDP-diacylglycerol synthetase (n-C18:0), EC 2.7.7.41
   CTP + proton + 1,2-dioctadecanoyl-sn-glycerol 3-phosphate -> CDP-1,2-dioctadecanoylglycerol + Diphosphate  (cytosol)
   Genes: DSY_RS13660

55. Phosphatidylglycerol synthase (n-C18:0), EC 2.7.8.5
   CDP-1,2-dioctadecanoylglycerol + Glycerol 3-phosphate -> CMP + proton + Phosphatidylglycerophosphate (dioctadecanoyl, n-C18:0)  (cytosol)
   Genes: DSY_RS10415

56. phosphatidylglycerol phosphate phosphatase (n-C18:0), EC 3.1.3.27
   Water + Phosphatidylglycerophosphate (dioctadecanoyl, n-C18:0) -> Phosphatidylglycerol (dioctadecanoyl, n-C18:0) + hydrogenphosphate  (cytosol)

57. Phosphatidylserine syntase (n-C18:0), EC 2.7.8.8
   CDP-1,2-dioctadecanoylglycerol + L-serine -> CMP + proton + phosphatidylserine (dioctadecanoyl, n-C18:0)  (cytosol)
   Genes: DSY_RS09920

58. Phosphatidylserine decarboxylase (n-C18:0), EC 4.1.1.65
   proton + phosphatidylserine (dioctadecanoyl, n-C18:0) -> Carbon dioxide + phosphatidylethanolamine (dioctadecanoyl, n-C18:0)  (cytosol)
   Genes: DSY_RS12875

59. 1-octadecanoyl-sn-glycerol 3-phosphate O-acyltransferase (n-C18:0), EC 2.3.1.51
   1-octadecanoyl-sn-glycerol 3-phosphate + Octadecanoyl-ACP (n-C18:0ACP) -> acyl carrier protein + 1,2-dioctadecanoyl-sn-glycerol 3-phosphate  (cytosol)
   Genes: DSY_RS12155

60. Lysophospholipase L1 (2-acylglycerophosphotidate, n-C18:0), EC 3.1.1.5
   1-octadecanoyl-sn-glycerol 3-phosphate + Water -> Glycerol 3-phosphate + proton + octadecanoate (n-C18:0)  (cytosol)
   Genes: DSY_RS02335

61. glycerol-3-phosphate acyltransferase (C18:1), EC 2.3.1.15
   Glycerol 3-phosphate + cis-octadec-11-enoyl-[acyl-carrier protein] (n-C18:1) -> 1-octadec-11-enoyl-sn-glycerol 3-phosphate + acyl carrier protein  (cytosol)
   Genes: (DSY_RS12125 or DSY_RS06850) and DSY_RS14285

62. 1-octadec-7-enoyl-sn-glycerol 3-phosphate O-acyltransferase (n-C18:1), EC 2.3.1.51
   1-octadec-11-enoyl-sn-glycerol 3-phosphate + cis-octadec-11-enoyl-[acyl-carrier protein] (n-C18:1) -> acyl carrier protein + 1,2-dioctadec-11-enoyl-sn-glycerol 3-phosphate  (cytosol)
   Genes: DSY_RS12155

63. CDP-diacylglycerol synthetase (n-C18:1), EC 2.7.7.41
   CTP + proton + 1,2-dioctadec-11-enoyl-sn-glycerol 3-phosphate -> CDP-1,2-dioctadec-11-enoylglycerol + Diphosphate  (cytosol)
   Genes: DSY_RS13660

64. Phosphatidylglycerol synthase (n-C18:1), EC 2.7.8.5
   CDP-1,2-dioctadec-11-enoylglycerol + Glycerol 3-phosphate -> CMP + proton + Phosphatidylglycerophosphate (dioctadec-11-enoyl, n-C18:1)  (cytosol)
   Genes: DSY_RS10415

65. Phosphatidylserine syntase (n-C18:1), EC 2.7.8.8
   CDP-1,2-dioctadec-11-enoylglycerol + L-serine -> CMP + proton + phosphatidylserine (dioctadec-11-enoyl, n-C18:1)  (cytosol)
   Genes: DSY_RS09920

66. Phosphatidylserine decarboxylase (n-C18:1), EC 4.1.1.65
   proton + phosphatidylserine (dioctadec-11-enoyl, n-C18:1) -> Carbon dioxide + phosphatidylethanolamine (dioctadec-11-enoyl, n-C18:1)  (cytosol)
   Genes: DSY_RS12875

67. Lysophospholipase L1 (2-acylglycerophosphotidate, n-C18:1), EC 3.1.1.5
   1-octadec-11-enoyl-sn-glycerol 3-phosphate + Water -> Glycerol 3-phosphate + proton + octadecenoate (n-C18:1)  (cytosol)
   Genes: DSY_RS02335

68. anteisopentadecanoyl-glycerol-3-phosphate O-acyltransferase, EC 2.3.1.15
   fa4coa,Anteiso-C15:0 CoA Anteisopentadecanoyl-CoA + Glycerol 3-phosphate + proton -> 1-anteisopentadecanoyl-sn-glycerol 3-phosphate (12-methyl-tetradecanoyl, anteiso-C15) + Coenzyme A  (cytosol)
   Genes: DSY_RS14285 and (DSY_RS12125 or DSY_RS06850)

69. anteisopentadecanoyl-1-acylglycerol-3-phosphate O-acyltransferase, EC 2.3.1.51
   1-anteisopentadecanoyl-sn-glycerol 3-phosphate (12-methyl-tetradecanoyl, anteiso-C15) + fa4coa,Anteiso-C15:0 CoA Anteisopentadecanoyl-CoA -> Coenzyme A + proton + 1,2-dianteisopentadecanoyl-sn-glycerol 3-phosphate (12-methyl-tetradecanoyl, anteiso-C15)  (cytosol)
   Genes: DSY_RS12155

70. anteisopentadecanoyl-phosphatidate cytidylyltransferase, EC 2.7.7.41
   CTP + proton + 1,2-dianteisopentadecanoyl-sn-glycerol 3-phosphate (12-methyl-tetradecanoyl, anteiso-C15) -> CDP-1,2-dianteisopentadecanoylglycerol (12-methyl-tetradecanoyl, anteiso-C15) + Diphosphate  (cytosol)
   Genes: DSY_RS13660

71. anteisopentadecanoyl-CDPdiacylglycerolsn-glycerol-3-phosphate 3-phosphatidyltransferase, EC 2.7.8.5
   CDP-1,2-dianteisopentadecanoylglycerol (12-methyl-tetradecanoyl, anteiso-C15) + Glycerol 3-phosphate -> CMP + proton + Phosphatidylglycerophosphate (12-methyl-tetradecanoyl, anteiso-C15)  (cytosol)
   Genes: DSY_RS10415

72. anteisopentadecanoyl-CDPdiacylglycerol-serine O-phosphatidyltransferase, EC 2.7.8.8
   CDP-1,2-dianteisopentadecanoylglycerol (12-methyl-tetradecanoyl, anteiso-C15) + L-serine -> CMP + proton + Phosphatidylserine (12-methyl-tetradecanoyl, anteiso-C15)  (cytosol)
   Genes: DSY_RS09920

73. anteisopentadecanoyl-phosphatidylserine decarboxylase, EC 4.1.1.65
   proton + Phosphatidylserine (12-methyl-tetradecanoyl, anteiso-C15) -> Carbon dioxide + Phosphatidylethanolamine (12-methyl-tetradecanoyl, anteiso-C15)  (cytosol)
   Genes: DSY_RS12875

74. anteisoheptadecanoyl-glycerol-3-phosphate O-acyltransferase, EC 2.3.1.15
   fa12coa,Anteiso-C17:0 CoA Anteisoheptadecanoyl-CoA + Glycerol 3-phosphate -> 1-anteisoheptadecanoyl-sn-glycerol 3-phosphate (14-methyl-hexadecanoyl, anteiso-C17) + Coenzyme A  (cytosol)
   Genes: DSY_RS14285 and (DSY_RS12125 or DSY_RS06850)

75. anteisoheptadecanoyl-1-acylglycerol-3-phosphate O-acyltransferase, EC 2.3.1.51
   1-anteisoheptadecanoyl-sn-glycerol 3-phosphate (14-methyl-hexadecanoyl, anteiso-C17) + fa12coa,Anteiso-C17:0 CoA Anteisoheptadecanoyl-CoA -> Coenzyme A + 1,2-dianteisoheptadecanoyl-sn-glycerol 3-phosphate (14-methyl-hexadecanoyl, anteiso-C17)  (cytosol)
   Genes: DSY_RS12155

76. anteisoheptadecanoyl-phosphatidate cytidylyltransferase, EC 2.7.7.41
   CTP + proton + 1,2-dianteisoheptadecanoyl-sn-glycerol 3-phosphate (14-methyl-hexadecanoyl, anteiso-C17) -> CDP-1,2-dianteisoheptadecanoylglycerol (14-methyl-hexadecanoyl, anteiso-C17) + Diphosphate  (cytosol)
   Genes: DSY_RS13660

77. anteisoheptadecanoyl-CDPdiacylglycerolsn-glycerol-3-phosphate 3-phosphatidyltransferase, EC 2.7.8.5
   CDP-1,2-dianteisoheptadecanoylglycerol (14-methyl-hexadecanoyl, anteiso-C17) + Glycerol 3-phosphate -> CMP + proton + Phosphatidylglycerophosphate (14-methyl-hexadecanoyl, anteiso-C17)  (cytosol)
   Genes: DSY_RS10415

78. anteisoheptadecanoyl-Phosphatidylglycerophosphate phosphohydrolase, EC 3.1.3.27
   Water + Phosphatidylglycerophosphate (14-methyl-hexadecanoyl, anteiso-C17) -> Phosphatidylglycerol (14-methyl-hexadecanoyl, anteiso-C17) + hydrogenphosphate  (cytosol)

79. anteisoheptadecanoyl-CDPdiacylglycerol-serine O-phosphatidyltransferase, EC 2.7.8.8
   CDP-1,2-dianteisoheptadecanoylglycerol (14-methyl-hexadecanoyl, anteiso-C17) + L-serine -> CMP + proton + Phosphatidylserine (14-methyl-hexadecanoyl, anteiso-C17)  (cytosol)
   Genes: DSY_RS09920

80. anteisoheptadecanoyl-phosphatidylserine decarboxylase, EC 4.1.1.65
   proton + Phosphatidylserine (14-methyl-hexadecanoyl, anteiso-C17) -> Carbon dioxide + Phosphatidylethanolamine (14-methyl-hexadecanoyl, anteiso-C17)  (cytosol)
   Genes: DSY_RS12875